Generated by homology with MetaCyc database (JunGeng/Microbiota-D3): fatty acid biosynthesis initiation I
Organism: Streptococcus parasanguinis ATCC 15912
3 reactions and 4 genes.

reaction | equation | compartment | EC | gene rule | PMID
acetyl-CoA carboxyltransferase;acetyl-CoA carboxylase;acetyl-CoA carboxytransferase;acetyl/propionyl-coa carboxylase alpha chain;Biotin carboxylase;acetyl CoA carboxytransferase | acetyl-CoA + a [BCCP dimer]-N6-carboxybiotinyl-L-lysine -> malonyl-CoA + a [BCCP dimer]-N6-biotinyl-L-lysine | system | 2.1.3.15 | accD or HMPREF0833_RS09805 | -
malonyl CoA-acyl carrier protein transacylase;[acyl-carrier-protein] S-malonyltransferase;[acp] S-malonyltransferase;malonyl-CoA:ACP transacylase;[acyl-carrier protein] S-malonyltransferase;malonyl CoA-acyl carrier protein transacylase, mitochondrial;malonyl-CoA:[acyl-carrier protein] S-malonyltransferase | Acyl carrier protein + malonyl-CoA -> coenzyme A + Malonyl-acyl-carrierprotein- | system | 2.3.1.86, 2.3.1.85, 2.3.1.39 | fabD | -
acetoacyl-[acp] synthase;beta-ketoacyl-ACP synthase;beta-ketoacyl-[acp] synthase;beta-ketoacyl-[acyl-carrier-protein] synthase | acetyl-CoA + Malonyl-acyl-carrierprotein- + H+ -> Acetoacetyl-ACP + CO2 + coenzyme A | system | 2.3.1.180 | HMPREF0833_RS09755 | -